One subsystem of Path2Models BMID000000141427, a genome-scale metabolic model of Chlorobium tepidum (strain ATCC 49652 / DSM 12025 / TLS): 11 reactions and 18 genes.
The model assigns no subsystems; reactions are grouped by the KEGG pathway of their KEGG reaction, so a group may be only a fragment of its pathway. Arrows are two-way because the pipeline did not curate directions.

- ATP + 5-phosphoribosyl diphosphate <-> diphosphate(3-) + 1-(5-phospho-D-ribosyl)-ATP in the intracellular. 1-(5-phospho-D-ribosyl)-ATP:diphosphate phospho-alpha-D-ribosyl-transferase (EC 2.4.2.17), encoded by CT1988 or MetaCyc_GHN0_2028_MONOMER.
- H(+) + diphosphate(3-) + 1-(5-phosphoribosyl)-5'-AMP <-> 1-(5-phospho-D-ribosyl)-ATP + H2O in the intracellular. Phosphoribosyl-ATP pyrophosphohydrolase (EC 3.6.1.31), encoded by MetaCyc_GHN0_481_MONOMER.
- 3-(imidazol-4-yl)-2-oxopropyl phosphate(2-) + L-glutamate <-> L-histidinol phosphate(1-) + 2-oxoglutarate in the intracellular. 5-Amino-2-oxopentanoate:2-oxoglutarate aminotransferase (EC 2.6.1.9), encoded by CT0939 or CT1256 or MetaCyc_GHN0_1288_MONOMER.
- L-histidinol(1+) + phosphate <-> L-histidinol phosphate(1-) + H2O in the intracellular. L-Histidinol-phosphate phosphohydrolase (EC 3.1.3.15), encoded by MetaCyc_GHN0_765_MONOMER.
- 3-(imidazol-4-yl)-2-oxopropyl phosphate(2-) + H2O <-> D-erythro-1-(imidazol-4-yl)glycerol 3-phosphate(2-) in the intracellular. D-erythro-1-(Imidazol-4-yl)glycerol 3-phosphate hydro-lyase (EC 4.2.1.19), encoded by CT0735 or MetaCyc_GHN0_765_MONOMER.
- H(+) + D-erythro-1-(imidazol-4-yl)glycerol 3-phosphate(2-) + 5-amino-1-(5-phospho-D-ribosyl)imidazole-4-carboxamide(2-) + L-glutamate <-> 5-[(5-phospho-1-deoxy-D-ribulos-1-ylimino)methylamino]-1-(5-phospho-D-ribosyl)imidazole-4-carboxamide + L-glutamine zwitterion in the intracellular. R04558 (EC 2.4.2.-, 4.1.3.-), encoded by CT1514 or CT0476 or MetaCyc_GHN0_494_MONOMER or MetaCyc_GHN0_1553_MONOMER.
- 1-(5-phospho-D-ribosyl)-5-[(5-phospho-D-ribosylamino)methylideneamino]imidazole-4-carboxamide(4-) <-> 5-[(5-phospho-1-deoxy-D-ribulos-1-ylimino)methylamino]-1-(5-phospho-D-ribosyl)imidazole-4-carboxamide in the intracellular. N-(5'-Phospho-D-ribosylformimino)-5-amino-1- (5''-phospho-D-ribosyl)-4-imidazolecarboxamide ketol-isomerase (EC 5.3.1.16), encoded by CT0477 or MetaCyc_GHN0_495_MONOMER.
- 1-(5-phospho-D-ribosyl)-5-[(5-phospho-D-ribosylamino)methylideneamino]imidazole-4-carboxamide(4-) <-> 1-(5-phosphoribosyl)-5'-AMP + H2O in the intracellular. 1-(5-phospho-D-ribosyl)-AMP 1,6-hydrolase (EC 3.5.4.19), encoded by CT0463 or MetaCyc_GHN0_481_MONOMER.
- 2 H(+) + NADH(2-) + imidazole-4-acetate <-> imidazole-4-acetaldehyde + H2O + NAD(+) in the intracellular. Imidazole acetaldehyde:NAD+ oxidoreductase (EC 1.2.1.3), encoded by CT1886.
- H2O + L-histidinal + NAD(+) <-> 2 H(+) + NADH(2-) + L-histidine zwitterion in the intracellular. L-histidinal:NAD+ oxidoreductase (EC 1.1.1.23), encoded by CT0546 or MetaCyc_GHN0_567_MONOMER.
- H(+) + NADH(2-) + L-histidinal <-> L-histidinol(1+) + NAD(+) in the intracellular. L-Histidinol:NAD+ oxidoreductase (EC 1.1.1.23), encoded by CT0546 or MetaCyc_GHN0_567_MONOMER.

Genes: CT1886, CT1988, MetaCyc_GHN0_2028_MONOMER, CT0546, MetaCyc_GHN0_567_MONOMER, CT0939, CT1256, MetaCyc_GHN0_1288_MONOMER, CT0735, MetaCyc_GHN0_765_MONOMER, CT0477, MetaCyc_GHN0_495_MONOMER, CT0463, MetaCyc_GHN0_481_MONOMER, CT1514, CT0476, MetaCyc_GHN0_494_MONOMER, MetaCyc_GHN0_1553_MONOMER

Subsystem: Histidine metabolism